Vitamin B12 metabolism in Homo sapiens
Subsystem of ecModel (SysBioChalmers/EnzymeConstrained_humanModels), a genome-scale metabolic model of Homo sapiens. It holds 7 reactions and 4 genes.
The model file names no subsystems; reactions are grouped by the subsystem or pathway that their identifiers have in BiGG, VMH, KEGG or MetaCyc, so a group may be only a fragment of its pathway.

1. HMR_8613
   2 aquacob(III)alamin + H+ + NADH => 2 cob(II)alamin + 2 H2O + NAD+  (cytosol)
   Genes: COMT or LRRC51

2. (arm) (arm_HMR_8615)
   ATP + cob(II)alamin + H+ => pmet_HMR_8615  (mitochondria)
   Genes: MMAB or ENSG00000151611

3. (arm) (arm_HMR_8616)
   ATP [mitochondria] + cob(I)alamin [mitochondria] + H+ [cytosol] => pmet_HMR_8616 [mitochondria]
   Genes: MMAB or ENSG00000151611

4. Cob(I)Alamin Adenosyltransferase, Mitochondrial (No1) (CBLATmNo1)
   ATP [mitochondria] + cob(I)alamin [mitochondria] + H+ [mitochondria] + 2.13675e-06 prot_Q8IVH4 [extracellular] => cobamide-coenzyme [mitochondria] + triphosphate [mitochondria]
   Genes: ENSG00000151611

5. (reversible) (arm) (arm_HMR_8616_REV)
   cobamide-coenzyme + triphosphate => pmet_HMR_8616_REV  (mitochondria)
   Genes: MMAB or ENSG00000151611

6. Cob(I)Alamin Adenosyltransferase, Mitochondrial (reversible) (No1) (CBLATm_REVNo1)
   cobamide-coenzyme [mitochondria] + triphosphate [mitochondria] + 2.12044e-06 prot_Q8IVH4 [extracellular] => ATP [mitochondria] + cob(I)alamin [mitochondria] + H+ [mitochondria]
   Genes: ENSG00000151611

7. (reversible) (arm) (arm_HMR_8615_REV)
   cob(I)alamin + triphosphate => pmet_HMR_8615_REV  (mitochondria)
   Genes: MMAB or ENSG00000151611

Genes: COMT, LRRC51, MMAB, ENSG00000151611